# Biosynthesis of secondary metabolites - Providencia rettgeri (part 3 of 3)
KEGG pathway prg01110
Organism: Providencia rettgeri (Prokaryotes > Bacteria > Enterobacteria > Providencia)
Derived from the reference map by orthology, which does not show that the pathway is active here.

Further reactions:
Phosphatidylcholine <=> (9Z,12Z,15Z)-Octadecatrienoic acid. Phosphatidylcholine + H2O <=> 2-Acyl-sn-glycero-3-phosphocholine + (9Z,12Z,15Z)-Octadecatrienoic acid (R07860, EC 3.1.1.32). Catalysed by phospholipase A1/A2: pldA.
ADP <=> ATP. ATP + NDP <=> ADP + Nucleoside triphosphate (R00331, EC 2.7.4.6). Catalysed by nucleoside-diphosphate kinase: ndk (RB151_027910).
L-Glutamate 5-semialdehyde <=> L-Glutamyl 5-phosphate. L-Glutamate 5-semialdehyde + Orthophosphate + NADP+ <=> L-Glutamyl 5-phosphate + NADPH + H+ (R03313, EC 1.2.1.41). Catalysed by glutamate-5-semialdehyde dehydrogenase: proA (RB151_009910).
N-Acetyl-L-glutamate 5-semialdehyde <=> N-Acetyl-L-glutamate 5-phosphate. N-Acetyl-L-glutamate 5-semialdehyde + Orthophosphate + NADP+ <=> N-Acetyl-L-glutamate 5-phosphate + NADPH + H+ (R03443, EC 1.2.1.38). Catalysed by N-acetyl-gamma-glutamyl-phosphate reductase: argC (RB151_043120).
L-Ornithine <=> Putrescine. L-Ornithine <=> Putrescine + CO2 (R00670, EC 4.1.1.17). Catalysed by ornithine decarboxylase: speF (RB151_005300).
sn-Glycerol 3-phosphate <=> Glycerone phosphate. sn-Glycerol 3-phosphate + NAD+ <=> Glycerone phosphate + NADH + H+ (R00842, EC 1.1.1.94). Catalysed by glycerol-3-phosphate dehydrogenase (NAD(P)+): gpsA (RB151_044150).
sn-Glycerol 3-phosphate <=> Glycerone phosphate. sn-Glycerol 3-phosphate + NADP+ <=> Glycerone phosphate + NADPH + H+ (R00844, EC 1.1.1.94). Catalysed by glycerol-3-phosphate dehydrogenase (NAD(P)+): gpsA.
sn-Glycerol 3-phosphate <=> Glycerone phosphate. sn-Glycerol 3-phosphate + FAD <=> Glycerone phosphate + FADH2 (R00848, EC 1.1.5.3). Catalysed by glycerol-3-phosphate dehydrogenase: glpD (RB151_002590), glpA_1 (RB151_033720), glpA_2 (RB151_038410); glycerol-3-phosphate dehydrogenase subunit B: glpB (RB151_038400); glycerol-3-phosphate dehydrogenase subunit C: glpC (RB151_038390).
sn-Glycerol 3-phosphate <=> 1-Acyl-sn-glycerol 3-phosphate. sn-Glycerol 3-phosphate + Acyl-CoA <=> 1-Acyl-sn-glycerol 3-phosphate + CoA (R00851, EC 2.3.1.15). Catalysed by glycerol-3-phosphate O-acyltransferase: plsB (RB151_004460).
sn-Glycerol 3-phosphate <=> 1-Acyl-sn-glycerol 3-phosphate. Acyl phosphate + sn-Glycerol 3-phosphate <=> 1-Acyl-sn-glycerol 3-phosphate + Orthophosphate (R12241, EC 2.3.1.275). Catalysed by acyl phosphate:glycerol-3-phosphate acyltransferase: plsY (RB151_036230).
D-Ribulose 5-phosphate <=> D-Xylulose 5-phosphate (R01529, EC 5.1.3.1). Catalysed by ribulose-phosphate 3-epimerase: rpe (RB151_000690).
2-Polyprenyl-6-methoxyphenol <=> 2-Polyprenyl-6-methoxy-1,4-benzoquinone. 2-Polyprenyl-6-methoxyphenol + Oxygen <=> 2-Polyprenyl-6-methoxy-1,4-benzoquinone + H2O (R08773, EC 1.14.13.-). Catalysed by 2-octaprenyl-6-methoxyphenol hydroxylase: ubiH.
2-Polyprenyl-6-methoxy-1,4-benzoquinone <=> 2-Polyprenyl-3-methyl-6-methoxy-1,4-benzoquinone. 2-Polyprenyl-6-methoxy-1,4-benzoquinone + S-Adenosyl-L-methionine <=> 2-Polyprenyl-3-methyl-6-methoxy-1,4-benzoquinone + S-Adenosyl-L-homocysteine (R08774). Catalysed by demethylmenaquinone methyltransferase / 2-methoxy-6-polyprenyl-1,4-benzoquinol methylase: ubiE.
2-Polyprenyl-3-methyl-6-methoxy-1,4-benzoquinone <=> 2-Polyprenyl-3-methyl-5-hydroxy-6-methoxy-1,4-benzoquinone. 2-Polyprenyl-3-methyl-6-methoxy-1,4-benzoquinone + Reduced acceptor + Oxygen <=> 2-Polyprenyl-3-methyl-5-hydroxy-6-methoxy-1,4-benzoquinone + Acceptor + H2O (R08775, EC 1.14.13.-). Catalysed by 3-demethoxyubiquinol 3-hydroxylase: ubiF.
D-Fructose 6-phosphate <=> D-Fructose 1,6-bisphosphate. ATP + D-Fructose 6-phosphate <=> ADP + D-Fructose 1,6-bisphosphate (R00756, EC 2.7.1.11). Catalysed by 6-phosphofructokinase 1: pfkA (RB151_043460).
D-Fructose 1,6-bisphosphate <=> Glycerone phosphate + D-Glyceraldehyde 3-phosphate (R01068, EC 4.1.2.13). Catalysed by fructose-bisphosphate aldolase, class II: fbaA (RB151_007890).
D-Glyceraldehyde 3-phosphate <=> Glycerone phosphate (R01015, EC 5.3.1.1). Catalysed by triosephosphate isomerase (TIM): tpiA (RB151_043410).
D-Glyceraldehyde 3-phosphate <=> 3-Phospho-D-glyceroyl phosphate. D-Glyceraldehyde 3-phosphate + Orthophosphate + NAD+ <=> 3-Phospho-D-glyceroyl phosphate + NADH + H+ (R01061, EC 1.2.1.12). Catalysed by glyceraldehyde 3-phosphate dehydrogenase (phosphorylating): gapA (RB151_023840).
D-Glyceraldehyde 3-phosphate + D-Fructose 6-phosphate <=> D-Erythrose 4-phosphate + D-Xylulose 5-phosphate. D-Fructose 6-phosphate + D-Glyceraldehyde 3-phosphate <=> D-Erythrose 4-phosphate + D-Xylulose 5-phosphate (R01067, EC 2.2.1.1). Catalysed by transketolase: tktA_1 (RB151_007860), tktA_2 (RB151_018720).
D-Glyceraldehyde 3-phosphate + Sedoheptulose 7-phosphate <=> D-Xylulose 5-phosphate + D-Ribose 5-phosphate. Sedoheptulose 7-phosphate + D-Glyceraldehyde 3-phosphate <=> D-Ribose 5-phosphate + D-Xylulose 5-phosphate (R01641, EC 2.2.1.1). Catalysed by transketolase: tktA_1, tktA_2.
D-Ribose 5-phosphate <=> 5-Phospho-alpha-D-ribose 1-diphosphate. ATP + D-Ribose 5-phosphate <=> AMP + 5-Phospho-alpha-D-ribose 1-diphosphate (R01049, EC 2.7.6.1). Catalysed by ribose-phosphate pyrophosphokinase: prs (RB151_020460).
D-Ribose 5-phosphate <=> D-Ribulose 5-phosphate (R01056, EC 5.3.1.6). Catalysed by ribose 5-phosphate isomerase A: rpiA (RB151_030150); ribose 5-phosphate isomerase B: ywlF (RB151_018730).
D-Glyceraldehyde 3-phosphate + Sedoheptulose 7-phosphate <=> D-Erythrose 4-phosphate + D-Fructose 6-phosphate. Sedoheptulose 7-phosphate + D-Glyceraldehyde 3-phosphate <=> D-Erythrose 4-phosphate + D-Fructose 6-phosphate (R08575, EC 2.2.1.2). Catalysed by transaldolase: talB (RB151_006700).
D-Fructose 6-phosphate <=> D-Fructose 1,6-bisphosphate. D-Fructose 1,6-bisphosphate + H2O <=> D-Fructose 6-phosphate + Orthophosphate (R00762, EC 3.1.3.11). Catalysed by fructose-1,6-bisphosphatase II: glpX (RB151_018200); fructose-1,6-bisphosphatase I: fbp (RB151_041310).
2-Oxoadipate <=> Glutaryl-CoA. 2-Oxoadipate + CoA + NAD+ <=> Glutaryl-CoA + CO2 + NADH + H+ (R01933, EC 1.2.1.-). Catalysed by dihydrolipoyl dehydrogenase: lpdA; 2-oxoglutarate dehydrogenase E2 component (dihydrolipoamide succinyltransferase): sucB.
Indole <=> L-Tryptophan. L-Serine + Indole <=> L-Tryptophan + H2O (R00674, EC 4.2.1.20). Catalysed by tryptophan synthase alpha chain: trpA; tryptophan synthase beta chain: trpB.
meso-2,6-Diaminoheptanedioate <=> L-2-Amino-6-oxoheptanedioate. meso-2,6-Diaminoheptanedioate + NADP+ + H2O <=> L-2-Amino-6-oxoheptanedioate + Ammonia + NADPH + H+ (R02755, EC 1.4.1.16). Catalysed by diaminopimelate dehydrogenase: ddh (RB151_034360).
L-Arginine <=> Agmatine. L-Arginine <=> Agmatine + CO2 (R00566, EC 4.1.1.19). Catalysed by arginine decarboxylase: adiA (RB151_003720); arginine decarboxylase: speA (RB151_030810).
Agmatine <=> Putrescine. Agmatine + H2O <=> Putrescine + Urea (R01157, EC 3.5.3.11). Catalysed by agmatinase: RB151_007920, speB (RB151_030710).
Propanoyl-CoA <=> (S)-Methylmalonyl-CoA. ATP + Propanoyl-CoA + HCO3- <=> ADP + Orthophosphate + (S)-Methylmalonyl-CoA (R01859, EC 6.4.1.3). Catalysed by acetyl-CoA/propionyl-CoA/long-chain acyl-CoA carboxylase, biotin carboxylase, biotin carboxyl carrier protein: accC_1.
Prephenate <=> 3-(4-Hydroxyphenyl)pyruvate. Prephenate + NAD+ <=> 3-(4-Hydroxyphenyl)pyruvate + CO2 + NADH + H+ (R01728, EC 1.3.1.12). Catalysed by chorismate mutase / prephenate dehydrogenase: tyrA.
Isocitrate <=> Oxalosuccinate. Isocitrate + NADP+ <=> Oxalosuccinate + NADPH + H+ (R01899, EC 1.1.1.42). Catalysed by isocitrate dehydrogenase: icd (RB151_025220).
Oxalosuccinate <=> 2-Oxoglutarate. Oxalosuccinate <=> 2-Oxoglutarate + CO2 (R00268, EC 1.1.1.42). Catalysed by isocitrate dehydrogenase: icd.
(S)-Malate <=> Oxaloacetate. (S)-Malate + Quinone <=> Oxaloacetate + Hydroquinone (R00361, EC 1.1.5.4). Catalysed by malate dehydrogenase (quinone): mqo1 (RB151_041460).
(S)-Malate <=> Fumarate. (S)-Malate <=> Fumarate + H2O (R01082, EC 4.2.1.2). Catalysed by fumarate hydratase, class I: fumA (RB151_039010); fumarate hydratase, class II: fumC (RB151_022990).
D-Glucose 1-phosphate <=> alpha-D-Glucose 6-phosphate (R00959, EC 5.4.2.2). Catalysed by phosphoglucomutase: pgm (RB151_013130).
alpha-D-Glucose 6-phosphate <=> beta-D-Glucose 6-phosphate (R02739, EC 5.1.3.15, 5.3.1.9). Catalysed by glucose-6-phosphate 1-epimerase: yeaD (RB151_023850); glucose-6-phosphate isomerase: pgi (RB151_004430).
beta-D-Glucose 6-phosphate <=> D-Glucono-1,5-lactone 6-phosphate. beta-D-Glucose 6-phosphate + NADP+ <=> D-Glucono-1,5-lactone 6-phosphate + NADPH + H+ (R02736, EC 1.1.1.363, 1.1.1.49). Catalysed by glucose-6-phosphate 1-dehydrogenase: zwf (RB151_020990).
D-Glucono-1,5-lactone 6-phosphate <=> 6-Phospho-D-gluconate. D-Glucono-1,5-lactone 6-phosphate + H2O <=> 6-Phospho-D-gluconate (R02035, EC 3.1.1.31). Catalysed by 6-phosphogluconolactonase: pgl (RB151_011610).
6-Phospho-D-gluconate <=> D-Ribulose 5-phosphate. 6-Phospho-D-gluconate + NADP+ <=> D-Ribulose 5-phosphate + CO2 + NADPH + H+ (R01528, EC 1.1.1.44). Catalysed by 6-phosphogluconate dehydrogenase: gnd (RB151_012350).
6-Phospho-D-gluconate <=> D-Ribulose 5-phosphate. 6-Phospho-D-gluconate + NAD+ <=> D-Ribulose 5-phosphate + CO2 + NADH + H+ (R10221, EC 1.1.1.343). Catalysed by 6-phosphogluconate dehydrogenase: gnd.
beta-D-Glucose 6-phosphate <=> D-Glucono-1,5-lactone 6-phosphate. beta-D-Glucose 6-phosphate + NAD+ <=> D-Glucono-1,5-lactone 6-phosphate + NADH + H+ (R10907, EC 1.1.1.363). Catalysed by glucose-6-phosphate 1-dehydrogenase: zwf.
alpha-D-Glucose 6-phosphate <=> beta-D-Fructose 6-phosphate (R02740, EC 5.3.1.9). Catalysed by glucose-6-phosphate isomerase: pgi.
alpha-D-Glucose 6-phosphate <=> D-Fructose 6-phosphate (R13199, EC 5.3.1.9). Catalysed by glucose-6-phosphate isomerase: pgi.
D-Glucose 1-phosphate <=> D-Glucose 6-phosphate (R08639, EC 5.4.2.2). Catalysed by phosphoglucomutase: pgm.
D-Gluconic acid <=> 6-Phospho-D-gluconate. ATP + D-Gluconic acid <=> ADP + 6-Phospho-D-gluconate (R01737, EC 2.7.1.12). Catalysed by gluconokinase: gntK (RB151_004660).
D-Glucose 6-phosphate <=> D-Fructose 6-phosphate (R00771, EC 5.3.1.9). Catalysed by glucose-6-phosphate isomerase: pgi.
1D-myo-Inositol 3-phosphate <=> myo-Inositol. 1D-myo-Inositol 3-phosphate + H2O <=> myo-Inositol + Orthophosphate (R01187, EC 3.1.3.25). Catalysed by myo-inositol-1(or 4)-monophosphatase: suhB (RB151_028050).
myo-Inositol <=> 2,4,6/3,5-Pentahydroxycyclohexanone. myo-Inositol + NAD+ <=> 2,4,6/3,5-Pentahydroxycyclohexanone + NADH + H+ (R01183, EC 1.1.1.18). Catalysed by myo-inositol 2-dehydrogenase / D-chiro-inositol 1-dehydrogenase: idhA (RB151_031070).
L-Homoserine <=> O-Succinyl-L-homoserine. Succinyl-CoA + L-Homoserine <=> CoA + O-Succinyl-L-homoserine (R01777, EC 2.3.1.46). Catalysed by homoserine O-succinyltransferase/O-acetyltransferase: metA (RB151_004290).
O-Succinyl-L-homoserine <=> Succinate + L-Cystathionine. O-Succinyl-L-homoserine + L-Cysteine <=> L-Cystathionine + Succinate (R03260, EC 2.5.1.48). Catalysed by cystathionine gamma-synthase: metB (RB151_043200).
Succinate <=> Succinyl-CoA. ATP + Succinate + CoA <=> ADP + Orthophosphate + Succinyl-CoA (R00405, EC 6.2.1.5). Catalysed by succinyl-CoA synthetase alpha subunit: sucD_2 (RB151_011250); succinyl-CoA synthetase beta subunit: sucC (RB151_011240).
Succinate <=> Fumarate. Quinone + Succinate <=> Hydroquinone + Fumarate (R02164, EC 1.3.5.1). Catalysed by succinate dehydrogenase flavoprotein subunit: sdhA (RB151_011200); succinate dehydrogenase iron-sulfur subunit: sdhB (RB151_011210); succinate dehydrogenase cytochrome b subunit: sdhC (RB151_011180); succinate dehydrogenase membrane anchor subunit: sdhD (RB151_011190); succinate dehydrogenase flavoprotein subunit: frdA (RB151_038450); succinate dehydrogenase iron-sulfur subunit: frdB (RB151_038460); succinate dehydrogenase subunit C: frdC (RB151_038470); succinate dehydrogenase subunit D: frdD (RB151_038480).
L-Threonine <=> Glycine. L-Threonine <=> Glycine + Acetaldehyde (R00751, EC 4.1.2.48). Catalysed by threonine aldolase: ltaE (RB151_022390).
L-Threonine <=> 2-Oxobutanoate. L-Threonine <=> 2-Oxobutanoate + Ammonia (R00996, EC 4.3.1.19). Catalysed by threonine dehydratase: ilvA.
Penicillin <=> 6-Aminopenicillanate. Penicillin + H2O <=> Carboxylate + 6-Aminopenicillanate (R02170, EC 3.5.1.11). Catalysed by penicillin G amidase: pac (RB151_000160).
Fe-coproporphyrin III <=> Coproporphyrin III. Fe-coproporphyrin III + 2 H+ <=> Coproporphyrin III + Fe2+ (R11329, EC 4.99.1.9). Catalysed by protoporphyrin/coproporphyrin ferrochelatase: hemH.
Aminofructose 6-phosphate <=> Iminoerythrose 4-phosphate. Aminofructose 6-phosphate + D-Ribose 5-phosphate <=> Iminoerythrose 4-phosphate + Sedoheptulose 7-phosphate (R06590, EC 2.2.1.1). Catalysed by transketolase: tktA_1, tktA_2.
AMP <=> ADP. ATP + AMP <=> 2 ADP (R00127, EC 2.7.4.3). Catalysed by adenylate kinase: adk (RB151_033780).
IMP <=> 1-(5'-Phosphoribosyl)-5-formamido-4-imidazolecarboxamide. IMP + H2O <=> 1-(5'-Phosphoribosyl)-5-formamido-4-imidazolecarboxamide (R01127, EC 3.5.4.10). Catalysed by phosphoribosylaminoimidazolecarboxamide formyltransferase / IMP cyclohydrolase: purH (RB151_004220).
IMP <=> Xanthosine 5'-phosphate. IMP + NAD+ + H2O <=> Xanthosine 5'-phosphate + NADH + H+ (R01130, EC 1.1.1.205). Catalysed by IMP dehydrogenase: guaB (RB151_024340).
Xanthosine 5'-phosphate <=> Xanthine. Xanthosine 5'-phosphate + Diphosphate <=> Xanthine + 5-Phospho-alpha-D-ribose 1-diphosphate (R02142, EC 2.4.2.22, 2.4.2.8). Catalysed by hypoxanthine phosphoribosyltransferase: hpt (RB151_034270); xanthine phosphoribosyltransferase: gpt (RB151_009870).
Xanthosine 5'-phosphate <=> Xanthosine. Xanthosine 5'-phosphate + H2O <=> Xanthosine + Orthophosphate (R02719, EC 3.1.3.5). Catalysed by 5'-nucleotidase: yhcR (RB151_025430); 5'/3'-nucleotidase: surE_1 (RB151_034880), surE_2 (RB151_036770); 5'-nucleotidase / UDP-sugar diphosphatase: yfkN_2 (RB151_033650).
Xanthosine <=> Xanthine. Xanthosine + Orthophosphate <=> Xanthine + alpha-D-Ribose 1-phosphate (R02297, EC 2.4.2.1). Catalysed by purine-nucleoside phosphorylase: punA (RB151_044490); purine-nucleoside phosphorylase: deoD (RB151_006350).
L-Asparagine <=> L-Aspartate. ATP + L-Aspartate + Ammonia <=> AMP + Diphosphate + L-Asparagine (R00483, EC 6.3.1.1). Catalysed by aspartate--ammonia ligase: asnA (RB151_000370).
L-Asparagine <=> L-Aspartate. L-Asparagine + H2O <=> L-Aspartate + Ammonia (R00485, EC 3.5.1.1). Catalysed by L-asparaginase: ansB_1 (RB151_013010), ansA (RB151_023800), ansB_2 (RB151_032000).
Sulfate <=> Adenylyl sulfate. ATP + Sulfate <=> Diphosphate + Adenylyl sulfate (R00529, EC 2.7.7.4). Catalysed by sulfate adenylyltransferase subunit 1: cysN (RB151_034940); sulfate adenylyltransferase subunit 2: cysD (RB151_034950).
N-Acetylornithine <=> L-Ornithine. N-Acetylornithine + H2O <=> Acetate + L-Ornithine (R00669, EC 3.5.1.16). Catalysed by acetylornithine deacetylase: argE (RB151_043130).
Ethanol <=> Acetaldehyde. Ethanol + NAD+ <=> Acetaldehyde + NADH + H+ (R00754, EC 1.1.1.1). Catalysed by S-(hydroxymethyl)glutathione dehydrogenase / alcohol dehydrogenase: RB151_029190, frmA (RB151_029740); acetaldehyde dehydrogenase / alcohol dehydrogenase: adhE_1 (RB151_023650), adhE_2 (RB151_023660).
5-Phosphoribosylamine <=> 5-Phospho-alpha-D-ribose 1-diphosphate. 5-Phosphoribosylamine + Diphosphate + L-Glutamate <=> L-Glutamine + 5-Phospho-alpha-D-ribose 1-diphosphate + H2O (R01072, EC 2.4.2.14). Catalysed by amidophosphoribosyltransferase: purF (RB151_026910).
L-Leucine <=> 4-Methyl-2-oxopentanoate. L-Leucine + 2-Oxoglutarate <=> 4-Methyl-2-oxopentanoate + L-Glutamate (R01090, EC 2.6.1.42). Catalysed by branched-chain amino acid aminotransferase: ilvE.
Butanoyl-CoA <=> Crotonoyl-CoA. Butanoyl-CoA + NAD+ <=> Crotonoyl-CoA + NADH + H+ (R01171, EC 1.3.1.44). Catalysed by enoyl-[acyl-carrier protein] reductase / trans-2-enoyl-CoA reductase (NAD+): RB151_018400.
alpha-D-Glucose <=> beta-D-Glucose (R01602, EC 5.1.3.3). Catalysed by aldose 1-epimerase: galM_1 (RB151_029530), galM_2 (RB151_029850).
Apo-[acyl-carrier protein] <=> Acyl-carrier protein. CoA + Apo-[acyl-carrier protein] <=> Adenosine 3',5'-bisphosphate + Acyl-carrier protein (R01625, EC 2.7.8.7). Catalysed by holo-[acyl-carrier protein] synthase: acpS (RB151_028480).
(S)-3-Hydroxybutanoyl-CoA <=> Acetoacetyl-CoA. (S)-3-Hydroxybutanoyl-CoA + NAD+ <=> Acetoacetyl-CoA + NADH + H+ (R01975, EC 1.1.1.35). Catalysed by 3-hydroxyacyl-CoA dehydrogenase / enoyl-CoA hydratase / 3-hydroxybutyryl-CoA epimerase: fadJ (RB151_027270); 3-hydroxyacyl-CoA dehydrogenase / enoyl-CoA hydratase / 3-hydroxybutyryl-CoA epimerase / enoyl-CoA isomerase: fadB (RB151_005890).
N-Acetylornithine <=> N-Acetyl-L-glutamate 5-semialdehyde. N-Acetylornithine + 2-Oxoglutarate <=> N-Acetyl-L-glutamate 5-semialdehyde + L-Glutamate (R02283, EC 2.6.1.11). Catalysed by acetylornithine/N-succinyldiaminopimelate aminotransferase: argD (RB151_003600).
(R,R)-Butane-2,3-diol <=> (R)-Acetoin. (R,R)-Butane-2,3-diol + NAD+ <=> (R)-Acetoin + NADH + H+ (R02946, EC 1.1.1.4). Catalysed by meso-butanediol dehydrogenase / (S,S)-butanediol dehydrogenase / diacetyl reductase: budC.
(S)-3-Hydroxybutanoyl-CoA <=> Crotonoyl-CoA. (S)-3-Hydroxybutanoyl-CoA <=> Crotonoyl-CoA + H2O (R03026, EC 4.2.1.17). Catalysed by enoyl-CoA hydratase: paaF (RB151_002380); 3-hydroxyacyl-CoA dehydrogenase / enoyl-CoA hydratase / 3-hydroxybutyryl-CoA epimerase: fadJ; 3-hydroxyacyl-CoA dehydrogenase / enoyl-CoA hydratase / 3-hydroxybutyryl-CoA epimerase / enoyl-CoA isomerase: fadB.
(S,S)-Butane-2,3-diol <=> (S)-Acetoin. (S,S)-Butane-2,3-diol + NAD+ <=> (S)-Acetoin + NADH + H+ (R03707, EC 1.1.1.76). Catalysed by meso-butanediol dehydrogenase / (S,S)-butanediol dehydrogenase / diacetyl reductase: budC.
5-Phosphoribosylamine <=> 5'-Phosphoribosylglycinamide. ATP + 5-Phosphoribosylamine + Glycine <=> ADP + Orthophosphate + 5'-Phosphoribosylglycinamide (R04144, EC 6.3.4.13). Catalysed by phosphoribosylamine---glycine ligase: purD (RB151_004210).
5'-Phosphoribosylglycinamide <=> 5'-Phosphoribosyl-N-formylglycinamide. 10-Formyltetrahydrofolate + 5'-Phosphoribosylglycinamide <=> Tetrahydrofolate + 5'-Phosphoribosyl-N-formylglycinamide (R04325, EC 2.1.2.2). Catalysed by phosphoribosylglycinamide formyltransferase 1: purN (RB151_024660).
5'-Phosphoribosyl-N-formylglycinamide <=> 2-(Formamido)-N1-(5'-phosphoribosyl)acetamidine. ATP + 5'-Phosphoribosyl-N-formylglycinamide + L-Glutamine + H2O <=> ADP + Orthophosphate + 2-(Formamido)-N1-(5'-phosphoribosyl)acetamidine + L-Glutamate (R04463, EC 6.3.5.3). Catalysed by phosphoribosylformylglycinamidine synthase: purL (RB151_028400).
2-(Formamido)-N1-(5'-phosphoribosyl)acetamidine <=> Aminoimidazole ribotide. ATP + 2-(Formamido)-N1-(5'-phosphoribosyl)acetamidine <=> ADP + Orthophosphate + Aminoimidazole ribotide (R04208, EC 6.3.3.1). Catalysed by phosphoribosylformylglycinamidine cyclo-ligase: purM (RB151_024650).
Aminoimidazole ribotide <=> 5-Carboxyamino-1-(5-phospho-D-ribosyl)imidazole. ATP + Aminoimidazole ribotide + HCO3- <=> ADP + Orthophosphate + 5-Carboxyamino-1-(5-phospho-D-ribosyl)imidazole (R07404, EC 6.3.4.18). Catalysed by 5-(carboxyamino)imidazole ribonucleotide synthase: purK (RB151_033480).
5-Carboxyamino-1-(5-phospho-D-ribosyl)imidazole <=> 1-(5-Phospho-D-ribosyl)-5-amino-4-imidazolecarboxylate (R07405, EC 5.4.99.18). Catalysed by 5-(carboxyamino)imidazole ribonucleotide mutase: purE (RB151_033470).
1-(5-Phospho-D-ribosyl)-5-amino-4-imidazolecarboxylate <=> 1-(5'-Phosphoribosyl)-5-amino-4-(N-succinocarboxamide)-imidazole. ATP + 1-(5-Phospho-D-ribosyl)-5-amino-4-imidazolecarboxylate + L-Aspartate <=> ADP + Orthophosphate + 1-(5'-Phosphoribosyl)-5-amino-4-(N-succinocarboxamide)-imidazole (R04591, EC 6.3.2.6). Catalysed by phosphoribosylaminoimidazole-succinocarboxamide synthase: purC (RB151_024540).
1-(5'-Phosphoribosyl)-5-amino-4-(N-succinocarboxamide)-imidazole <=> 1-(5'-Phosphoribosyl)-5-amino-4-imidazolecarboxamide. 1-(5'-Phosphoribosyl)-5-amino-4-(N-succinocarboxamide)-imidazole <=> Fumarate + 1-(5'-Phosphoribosyl)-5-amino-4-imidazolecarboxamide (R04559, EC 4.3.2.2). Catalysed by adenylosuccinate lyase: purB_1 (RB151_001750), purB_2 (RB151_025270).
1-(5'-Phosphoribosyl)-5-amino-4-imidazolecarboxamide <=> 1-(5'-Phosphoribosyl)-5-formamido-4-imidazolecarboxamide. 10-Formyltetrahydrofolate + 1-(5'-Phosphoribosyl)-5-amino-4-imidazolecarboxamide <=> Tetrahydrofolate + 1-(5'-Phosphoribosyl)-5-formamido-4-imidazolecarboxamide (R04560, EC 2.1.2.3). Catalysed by phosphoribosylaminoimidazolecarboxamide formyltransferase / IMP cyclohydrolase: purH.
5'-Phosphoribosylglycinamide <=> 5'-Phosphoribosyl-N-formylglycinamide. Formate + ATP + 5'-Phosphoribosylglycinamide <=> ADP + Orthophosphate + 5'-Phosphoribosyl-N-formylglycinamide (R06974, EC 6.3.1.21). Catalysed by phosphoribosylglycinamide formyltransferase 2: purT (RB151_034480).
(2S,3S)-3-Hydroxy-2-methylbutanoyl-CoA <=> 2-Methylacetoacetyl-CoA. (2S,3S)-3-Hydroxy-2-methylbutanoyl-CoA + NAD+ <=> 2-Methylacetoacetyl-CoA + NADH + H+ (R04203, EC 1.1.1.35). Catalysed by 3-hydroxyacyl-CoA dehydrogenase / enoyl-CoA hydratase / 3-hydroxybutyryl-CoA epimerase: fadJ; 3-hydroxyacyl-CoA dehydrogenase / enoyl-CoA hydratase / 3-hydroxybutyryl-CoA epimerase / enoyl-CoA isomerase: fadB.
(2S,3S)-3-Hydroxy-2-methylbutanoyl-CoA <=> 2-Methylbut-2-enoyl-CoA. (2S,3S)-3-Hydroxy-2-methylbutanoyl-CoA <=> 2-Methylbut-2-enoyl-CoA + H2O (R04204, EC 4.2.1.17). Catalysed by enoyl-CoA hydratase: paaF; 3-hydroxyacyl-CoA dehydrogenase / enoyl-CoA hydratase / 3-hydroxybutyryl-CoA epimerase: fadJ; 3-hydroxyacyl-CoA dehydrogenase / enoyl-CoA hydratase / 3-hydroxybutyryl-CoA epimerase / enoyl-CoA isomerase: fadB.
2-Octaprenyl-6-methoxy-1,4-benzoquinone <=> 2-Octaprenyl-3-methyl-6-methoxy-1,4-benzoquinone. 2-Octaprenyl-6-methoxy-1,4-benzoquinone + S-Adenosyl-L-methionine <=> 2-Octaprenyl-3-methyl-6-methoxy-1,4-benzoquinone + S-Adenosyl-L-homocysteine (R04990). Catalysed by demethylmenaquinone methyltransferase / 2-methoxy-6-polyprenyl-1,4-benzoquinol methylase: ubiE.
2-Octaprenyl-3-methyl-5-hydroxy-6-methoxy-1,4-benzoquinone <=> Ubiquinone-8. 2-Octaprenyl-3-methyl-5-hydroxy-6-methoxy-1,4-benzoquinone + S-Adenosyl-L-methionine <=> Ubiquinone-8 + S-Adenosyl-L-homocysteine (R05614, EC 2.1.1.64). Catalysed by 2-polyprenyl-6-hydroxyphenyl methylase / 3-demethylubiquinone-9 3-methyltransferase: ubiG.
meso-2,3-Butanediol <=> (R)-Acetoin. meso-2,3-Butanediol + NAD+ <=> (R)-Acetoin + NADH + H+ (R10505, EC 1.1.1.-). Catalysed by meso-butanediol dehydrogenase / (S,S)-butanediol dehydrogenase / diacetyl reductase: budC.
Very-long-chain acyl-CoA <=> Very-long-chain alpha-carboxyacyl-CoA. ATP + Very-long-chain acyl-CoA + HCO3- <=> ADP + Orthophosphate + Very-long-chain alpha-carboxyacyl-CoA (R13256, EC 6.4.1.-). Catalysed by acetyl-CoA/propionyl-CoA/long-chain acyl-CoA carboxylase, biotin carboxylase, biotin carboxyl carrier protein: accC_1.
Links Sinigrin and Sinigrin-6-phosphate. Sinigrin + Protein N(pi)-phospho-L-histidine <=> Sinigrin-6-phosphate + Protein histidine (R13791, EC 2.7.1.-). Catalysed by beta-glucoside PTS system EIICBA component: bglF_1 (RB151_003490), bglF_2 (RB151_036810).
UDP-glucose <=> D-Glucose 1-phosphate. UTP + D-Glucose 1-phosphate <=> Diphosphate + UDP-glucose (R00289, EC 2.7.7.9). Catalysed by UTP--glucose-1-phosphate uridylyltransferase: galU (RB151_023690).
D-Fructose <=> D-Fructose 6-phosphate. ATP + D-Fructose <=> ADP + D-Fructose 6-phosphate (R00760, EC 2.7.1.4). Catalysed by fructokinase: mak (RB151_006980), kdgK_2 (RB151_034500).
Sucrose <=> D-Fructose. Sucrose + H2O <=> D-Fructose + D-Glucose (R00801, EC 3.2.1.26). Catalysed by beta-fructofuranosidase: sacA (RB151_034510).
Enzyme N6-(dihydrolipoyl)lysine + NAD+ <=> Enzyme N6-(lipoyl)lysine + NADH + H+ (R07618, EC 1.8.1.4). Catalysed by dihydrolipoyl dehydrogenase: lpdA.
Sinigrin-6-phosphate + H2O <=> Allyl isothiocyanate + Sulfate + D-Glucose 6-phosphate (R13792, EC 3.2.1.86). Catalysed by 6-phospho-beta-glucosidase: bglB_2 (RB151_003480), bglH (RB151_036820).

Other genes on the map:
glpE_1 (RB151_002620): Thiosulfate sulfurtransferase GlpE [K02439; EC 2.8.1.1]
plsX (RB151_025600): Phosphate acyltransferase [K03621; EC 2.3.1.274]
RB151_040870: SCP-2 sterol transfer family protein [K24843]

Modules complete in this genome:
Valine/isoleucine biosynthesis, pyruvate => valine / 2-oxobutanoate => isoleucine (M00019)
Cysteine biosynthesis, serine => cysteine (M00021)
Shikimate pathway, phosphoenolpyruvate + erythrose-4P => chorismate (M00022)
Tryptophan biosynthesis, chorismate => tryptophan (M00023)
Phenylalanine biosynthesis, chorismate => phenylpyruvate => phenylalanine (M00024)
Riboflavin biosynthesis, plants and bacteria, GTP => riboflavin/FMN/FAD (M00125)
C10-C20 isoprenoid biosynthesis, bacteria (M00364)
Histidine biosynthesis, PRPP => histidine (M00026)
Glyoxylate cycle (M00012)
Menaquinone biosynthesis, chorismate (+ polyprenyl-PP) => menaquinol (M00116)
Ubiquinone biosynthesis, prokaryotes, chorismate (+ polyprenyl-PP) => ubiquinol (M00117)
Pantothenate biosynthesis, valine/L-aspartate => pantothenate (M00119)
Threonine biosynthesis, aspartate => homoserine => threonine (M00018)
Heme biosynthesis, plants and bacteria, glutamate => heme (M00121)
C5 isoprenoid biosynthesis, non-mevalonate pathway (M00096)
Carbapenem-3-carboxylate biosynthesis, pyrroline-5-carboxylate + malonyl-CoA => carbapenem-3-carboxylate (M00675)
Leucine biosynthesis, 2-oxoisovalerate => 2-oxoisocaproate (M00432)
Siroheme biosynthesis, glutamyl-tRNA => siroheme (M00846)
Ubiquinone biosynthesis, O2-independent, prokaryotes, chorismate (+ polyprenyl-PP) => ubiquinol (M00989)
